Pathway: Citrate cycle (TCA cycle) - Corynebacterium ulcerans 0102
KEGG pathway cue00020
Organism: Corynebacterium ulcerans 0102 (Prokaryotes > Bacteria > Actinomycetota > Corynebacterium)
Genes are placed on KEGG's reference pathway by orthology. The organism may not use every step.
Class: Metabolism > Carbohydrate metabolism

## Citrate cycle (TCA cycle, Krebs cycle) (module M00009, complete in this genome)
1. Acetyl-CoA + Oxaloacetate <=> Citrate. Citrate + CoA <=> Acetyl-CoA + H2O + Oxaloacetate (R00351, EC 2.3.3.1). Catalysed by citrate synthase: gltA (CULC0102_0756).
2. Citrate <=> Isocitrate. Citrate <=> cis-Aconitate + H2O (R01325, EC 4.2.1.3). Catalysed by aconitate hydratase: acn (CULC0102_1259). Then: Isocitrate <=> cis-Aconitate + H2O (R01900, EC 4.2.1.3). Catalysed by aconitate hydratase: acn. Alternatively: Citrate <=> Isocitrate (R01324, EC 4.2.1.3). Catalysed by aconitate hydratase: acn.
3. Isocitrate => 2-Oxoglutarate. Isocitrate + NADP+ <=> Oxalosuccinate + NADPH + H+ (R01899, EC 1.1.1.42). Catalysed by isocitrate dehydrogenase: icd (CULC0102_0613). Then: Oxalosuccinate <=> 2-Oxoglutarate + CO2 (R00268, EC 1.1.1.42). Catalysed by isocitrate dehydrogenase: icd. Alternatively: Isocitrate + NADP+ <=> 2-Oxoglutarate + CO2 + NADPH + H+ (R00267, EC 1.1.1.42). Catalysed by isocitrate dehydrogenase: icd.
4. 2-Oxoglutarate + Enzyme N6-(lipoyl)lysine => [Dihydrolipoyllysine-residue succinyltransferase] S-succinyldihydrolipoyllysine. 2-Oxoglutarate + Thiamin diphosphate <=> 3-Carboxy-1-hydroxypropyl-ThPP + CO2 (R00621, EC 1.2.4.2). Catalysed by multifunctional 2-oxoglutarate metabolism enzyme: CULC0102_0955. Then: 3-Carboxy-1-hydroxypropyl-ThPP + Enzyme N6-(lipoyl)lysine <=> [Dihydrolipoyllysine-residue succinyltransferase] S-succinyldihydrolipoyllysine + Thiamin diphosphate (R03316, EC 1.2.4.2). Catalysed by multifunctional 2-oxoglutarate metabolism enzyme: CULC0102_0955. Alternatively: 2-Oxoglutarate + Enzyme N6-(lipoyl)lysine <=> [Dihydrolipoyllysine-residue succinyltransferase] S-succinyldihydrolipoyllysine + CO2 (R01700, EC 1.2.4.2). Catalysed by multifunctional 2-oxoglutarate metabolism enzyme: CULC0102_0955.
5. [Dihydrolipoyllysine-residue succinyltransferase] S-succinyldihydrolipoyllysine <=> Succinyl-CoA + Enzyme N6-(dihydrolipoyl)lysine. Succinyl-CoA + Enzyme N6-(dihydrolipoyl)lysine <=> CoA + [Dihydrolipoyllysine-residue succinyltransferase] S-succinyldihydrolipoyllysine (R02570, EC 2.3.1.61). Catalysed by multifunctional 2-oxoglutarate metabolism enzyme: CULC0102_0955.
6. Enzyme N6-(dihydrolipoyl)lysine <=> Enzyme N6-(lipoyl)lysine. Enzyme N6-(dihydrolipoyl)lysine + NAD+ <=> Enzyme N6-(lipoyl)lysine + NADH + H+ (R07618, EC 1.8.1.4). Catalysed by dihydrolipoyl dehydrogenase: lpd (CULC0102_0333).
7. Succinyl-CoA <=> Succinate. Succinyl-CoA + Acetate <=> Acetyl-CoA + Succinate (R10343, EC 2.8.3.18). Catalysed by succinyl-CoA:acetate CoA-transferase: cat (CULC0102_1923).
8. Succinate <=> Fumarate. Quinone + Succinate <=> Hydroquinone + Fumarate (R02164, EC 1.3.5.1). Catalysed by succinate dehydrogenase flavoprotein subunit: sdhA (CULC0102_0336); succinate dehydrogenase iron-sulfur subunit: sdhB (CULC0102_0337); succinate dehydrogenase cytochrome b subunit: sdhC (CULC0102_0335).
9. Fumarate <=> (S)-Malate. (S)-Malate <=> Fumarate + H2O (R01082, EC 4.2.1.2). Catalysed by fumarate hydratase, class II: fum (CULC0102_0892).
10. (S)-Malate => Oxaloacetate. (S)-Malate + NAD+ <=> Oxaloacetate + NADH + H+ (R00342, EC 1.1.1.37). Catalysed by malate dehydrogenase: mdh (CULC0102_1811). Alternatively: (S)-Malate + Quinone <=> Oxaloacetate + Hydroquinone (R00361, EC 1.1.5.4). Catalysed by malate dehydrogenase (quinone): mqo (CULC0102_1519).

## Pyruvate oxidation, pyruvate => acetyl-CoA (module M00307, complete in this genome)
1. Pyruvate + Thiamin diphosphate => 2-(alpha-Hydroxyethyl)thiamine diphosphate. Pyruvate + Thiamin diphosphate <=> 2-(alpha-Hydroxyethyl)thiamine diphosphate + CO2 (R00014, EC 1.2.4.1). Catalysed by pyruvate dehydrogenase E1 component: aceE (CULC0102_1718).
2. 2-(alpha-Hydroxyethyl)thiamine diphosphate + Enzyme N6-(lipoyl)lysine <=> [Dihydrolipoyllysine-residue acetyltransferase] S-acetyldihydrolipoyllysine + Thiamin diphosphate (R03270, EC 1.2.4.1). Catalysed by pyruvate dehydrogenase E1 component: aceE.
3. [Dihydrolipoyllysine-residue acetyltransferase] S-acetyldihydrolipoyllysine <=> Acetyl-CoA + Enzyme N6-(dihydrolipoyl)lysine. Acetyl-CoA + Enzyme N6-(dihydrolipoyl)lysine <=> CoA + [Dihydrolipoyllysine-residue acetyltransferase] S-acetyldihydrolipoyllysine (R02569, EC 2.3.1.12). Catalysed by pyruvate dehydrogenase E2 component (dihydrolipoyllysine-residue acetyltransferase): sucB (CULC0102_1673).
- Alternative to steps 1-3: Pyruvate => Acetyl-CoA. Pyruvate + CoA + NAD+ <=> Acetyl-CoA + CO2 + NADH + H+ (R00209, EC 1.2.1.104). Catalysed by pyruvate dehydrogenase E1 component: aceE; dihydrolipoyl dehydrogenase: lpd; pyruvate dehydrogenase E2 component (dihydrolipoyllysine-residue acetyltransferase): sucB.
4. Enzyme N6-(dihydrolipoyl)lysine <=> Enzyme N6-(lipoyl)lysine. Reaction R07618 (lpd), as in step 6 of module M00009.

## Further reactions
- Oxaloacetate => Phosphoenolpyruvate. GTP + Oxaloacetate <=> GDP + Phosphoenolpyruvate + CO2 (R00431, EC 4.1.1.32). Catalysed by phosphoenolpyruvate carboxykinase (GTP): pckA (CULC0102_2169).
- Oxaloacetate => Phosphoenolpyruvate. ITP + Oxaloacetate <=> IDP + Phosphoenolpyruvate + CO2 (R00726, EC 4.1.1.32). Catalysed by phosphoenolpyruvate carboxykinase (GTP): pckA.
- Pyruvate => Oxaloacetate. ATP + Pyruvate + HCO3- <=> ADP + Orthophosphate + Oxaloacetate (R00344, EC 6.4.1.1). Catalysed by pyruvate carboxylase: CULC0102_0632.

## Modules complete in this genome
- Citrate cycle, first carbon oxidation, oxaloacetate => 2-oxoglutarate (M00010)
- Citrate cycle, second carbon oxidation, 2-oxoglutarate => oxaloacetate (M00011)
- Gluconeogenesis, oxaloacetate => fructose-6P (M00003)
- Citrate cycle (TCA cycle, Krebs cycle) (M00009)
- Pyruvate oxidation, pyruvate => acetyl-CoA (M00307)
